AGORA2 Streptococcus sanguinis SK678: Valine, leucine, and isoleucine metabolism
Organism: Streptococcus sanguinis SK678
26 reactions and 19 genes.

1. dihydroxy-acid dehydratase (2,3-dihydroxy-3-methylbutanoate), EC 4.2.1.9
   (R)-2,3-Dihydroxy-3-methylbutanoate → 3-methyl-2-oxobutanoate + H2O  (cytosol)
   Genes: 888819.3.65.peg

2. 3-methyl-2-oxobutanoate synthase, EC 2.3.3.13, 4.1.3.12
   3-Carboxy-3-hydroxy-4-methylpentanoate + CoA + H+ ⇌ 3-methyl-2-oxobutanoate + Acetyl-CoA + H2O  (cytosol)
   Genes: 888819.3.1080.peg

3. Valine Transaminase, EC 2.6.1.42, 2.6.1.6
   2-Oxoglutarate + L-valine ⇌ 3-methyl-2-oxobutanoate + L-glutamate  (cytosol)
   Genes: 888819.3.1301_18.peg

4. Isoleucine Transaminase, EC 2.6.1.42
   2-Oxoglutarate + L-isoleucine ⇌ 3-methyl-2-oxopentanoate + L-glutamate  (cytosol)
   Genes: 888819.3.1301_18.peg

5. 2-oxoisovalerate dehydrogenase (acylating; 3-methyl-2-oxopentanoate), EC 1.2.1.25
   3-methyl-2-oxopentanoate + CoA + NAD+ → 2-methylbutanoyl-CoA(4-) + CO2 + NADH  (cytosol)

6. (S)-2-methylbutanoyl-CoA:oxygen 2,3-oxidoreductase, EC 1.3.8.1
   2 2-methylbutanoyl-CoA(4-) + O2 → 2 2-methylcrotonoyl-CoA(4-) + 2 H2O  (cytosol)
   Genes: HMPREF9392_RS08040

7. Leucine Transaminase, EC 2.6.1.42, 2.6.1.6, 2.6.1.67
   2-Oxoglutarate + L-leucine ⇌ 4-methyl-2-oxopentanoate + L-glutamate  (cytosol)
   Genes: 888819.3.1301_18.peg

8. 2-oxoisovalerate dehydrogenase (acylating; 4-methyl-2-oxopentaoate), EC 1.2.1.25
   4-methyl-2-oxopentanoate + CoA + NAD+ ⇌ CO2 + Isovaleryl-CoA + NADH  (cytosol)

9. (2R,3S)-3-methylmalate:NAD+ oxidoreductase
   D-erythro-3-Methylmalate + NAD+ → 2-Oxobutanoate + CO2 + NADH  (cytosol)
   Genes: 888819.3.1081.peg

10. (S)-2-Aceto-2-hydroxybutanoate pyruvate-lyase (carboxylating), EC 2.2.1.6
   2-Oxobutanoate + Hydroxy ethyl Thiamin diphosphate ⇌ (S)-2-Aceto-2-hydroxybutanoate + Thiamine diphosphate  (cytosol)
   Genes: 888819.3.536_6.peg or 888819.3.537_7.peg

11. (S)-2-Aceto-2-hydroxybutanoate isomerase, EC 1.1.1.86, 5.4.99.3
   (S)-2-Aceto-2-hydroxybutanoate ⇌ (R)-3-Hydroxy-3-methyl-2-oxopentanoate  (cytosol)
   Genes: (ilvC or HMPREF9392_RS08230) or (ilvC or HMPREF9392_RS08230)

12. (R)-2,3-Dihydroxy-3-methylpentanoate:NADP+ oxidoreductase, EC 1.1.1.86
   (R)-2,3-Dihydroxy-3-methylpentanoate + NADP+ ⇌ (R)-3-Hydroxy-3-methyl-2-oxopentanoate + H+ + NADPH  (cytosol)
   Genes: (ilvC or HMPREF9392_RS08230) or (HMPREF9392_RS08230 or ilvC)

13. ketol-acid reductoisomerase (2-Acetolactate), EC 1.1.1.86
   (S)-2-Aceto-2-hydroxybutanoate + H+ + NADPH ⇌ (R)-2,3-Dihydroxy-3-methylpentanoate + NADP+  (cytosol)
   Genes: 888819.3.538.peg

14. Dihydroxy-acid dehydratase (2,3-dihydroxy-3-methylpentanoate), EC 4.2.1.9
   (R)-2,3-Dihydroxy-3-methylpentanoate → 3-methyl-2-oxopentanoate + H2O  (cytosol)
   Genes: 888819.3.65.peg

15. pyruvatethiamin diphosphate acetaldehydetransferase, EC 2.2.1.6
   H+ + Pyruvate + Thiamine diphosphate → CO2 + Hydroxy ethyl Thiamin diphosphate  (cytosol)
   Genes: ((HMPREF9392_RS08235 or ilvN) and HMPREF9392_RS08240) or (HMPREF9392_RS04850 and HMPREF9392_RS04855) or WP_002902415.1

16. 2-Acetolactate pyruvate-lyase (carboxylating), EC 2.2.1.6
   (S)-2-Acetolactate + Thiamine diphosphate ⇌ Hydroxy ethyl Thiamin diphosphate + Pyruvate  (cytosol)
   Genes: 888819.3.536_6.peg or 888819.3.537_7.peg

17. acetolactate synthase, EC 2.2.1.6
   H+ + 2 Pyruvate → (S)-2-Acetolactate + CO2  (cytosol)
   Genes: WP_002902415.1

18. (S)-2-Acetolactate isomerase, EC 5.4.99.3, 1.1.1.86
   (S)-2-Acetolactate ⇌ 2-Oxo-3-hydroxyisovalerate  (cytosol)
   Genes: 888819.3.538.peg

19. ketol-acid reductoisomerase (2,3-dihydroxy-3-methylbutanoate), EC 1.1.1.86
   (R)-2,3-Dihydroxy-3-methylbutanoate + NADP+ ⇌ 2-Oxo-3-hydroxyisovalerate + H+ + NADPH  (cytosol)
   Genes: 888819.3.538.peg

20. ketol-acid reductoisomerase (2,3-dihydroxy-3-methylbutanoate), EC 1.1.1.86
   (R)-2,3-Dihydroxy-3-methylbutanoate + NADP+ ⇌ (S)-2-Acetolactate + H+ + NADPH  (cytosol)
   Genes: 888819.3.538.peg

21. Lipoamide synthase, EC 1.2.4.1
   S-Acetyldihydrolipoamide + Thiamine diphosphate → Hydroxy ethyl Thiamin diphosphate + lipoamide  (cytosol)
   Genes: HMPREF9392_RS04855 and HMPREF9392_RS04850

22. 3-isopropylmalate dehydrogenase (EC 1.1.1.85)
   3-Carboxy-2-hydroxy-4-methylpentanoate + NAD+ ⇌ 3-Carboxy-4-methyl-2-oxopentanoate + H+ + NADH  (cytosol)
   Genes: 888819.3.1081.peg

23. 2-Oxo-4-methyl-3-carboxypentanoate decarboxylation, EC 1.1.1.85
   3-Carboxy-4-methyl-2-oxopentanoate + H+ → 4-methyl-2-oxopentanoate + CO2  (cytosol)

24. 3-isopropylmalate dehydratase, EC 4.2.1.33
   3-Carboxy-2-hydroxy-4-methylpentanoate ⇌ 2-Isopropylmaleate + H2O  (cytosol)
   Genes: 888819.3.1083_15.peg or 888819.3.1084_16.peg

25. 2-isopropylmalate hydratase, EC 4.2.1.33
   2-Isopropylmaleate + H2O ⇌ 3-Carboxy-3-hydroxy-4-methylpentanoate  (cytosol)
   Genes: 888819.3.1083_15.peg or 888819.3.1084_16.peg

26. (2R,3S)-2-methylmalyl-CoA hydro-lyase (2-methylfumaryl-CoA-forming)
   L-erythro-3-Methylmalyl-CoA ⇌ H2O + H+ + Mesaconyl-CoA  (cytosol)
   Genes: WP_002902458.1

Genes: ilvC, HMPREF9392_RS08230, 888819.3.1080.peg, 888819.3.536_6.peg, 888819.3.537_7.peg, WP_002902415.1, HMPREF9392_RS08235, ilvN, HMPREF9392_RS08240, HMPREF9392_RS04850, HMPREF9392_RS04855, HMPREF9392_RS08040, 888819.3.538.peg, 888819.3.65.peg, 888819.3.1301_18.peg, 888819.3.1081.peg, 888819.3.1083_15.peg, 888819.3.1084_16.peg, WP_002902458.1